folate transformations I in Limosilactobacillus vaginalis DSM 5837 = ATCC 49540
Subsystem of Generated by homology with MetaCyc database (JunGeng/Microbiota-D3), a genome-scale metabolic model of Limosilactobacillus vaginalis DSM 5837 = ATCC 49540. It holds 6 reactions and 5 genes.

- 5-METHYL-THF-GLU-N + L-homocysteine => L-methionine + H4PteGlun in the system. cob(I)alamin-dependent methionine synthase (EC 2.1.1.13), encoded by WP_154645775.1.
- L-serine + H4PteGlun <=> glycine + (-)CH2H4folate + H2O in the system. serine hydroxymethyltransferase;5,10-methylenetetrahydrofolate:glycine hydroxymethyltransferase (EC 2.1.2.1), encoded by WP_003716566.1.
- (-)CH2H4folate + NADH + H+ => 5-METHYL-THF-GLU-N + NAD+ in the system. 5,10-methylenetetrahydrofolate reductase;methylene tetrahydrofolate reductase (EC 1.5.1.20), encoded by metF.
- (-)CH2H4folate + NADP+ <=> 5-10-METHENYL-THF-GLU-N + NADPH in the system. NADP-dependent methylene tetrahydrofolate dehydrogenase;NADP+-dependent methylenetetrahydrofolate dehydrogenase;NADP-dependent methylenetetrahydrofolate dehydrogenase;5,10-methylenetetrahydrofolate:NADP+ oxidoreductase (EC 1.5.1.5), encoded by folD.
- 5-10-METHENYL-THF-GLU-N + H2O <=> FORMYL-THF-GLU-N + H+ in the system. methenyl tetrahydrofolate cyclohydrolase;methenyltetrahydrofolate cyclohydrolase;5,10-methenyltetrahydrofolate 5-hydrolase (decyclizing);5,10-methenyl-tetrahydropteroyl-[gamma-Glu] 5-hydrolase (decyclizing) (EC 3.5.4.9), encoded by folD.
- ATP + formate + H4PteGlun <=> ADP + FORMYL-THF-GLU-N + phosphate in the system. formate--tetrahydrofolate ligase;formate:tetrahydrofolate ligase;formyltetrahydrofolate synthetase;formate:tetrahydropteroylpolyglutamate ligase;formate-tetrahydrofolate ligase (EC 6.3.4.3), encoded by WP_003717516.1.

Genes: WP_154645775.1, WP_003716566.1, WP_003717516.1, metF, folD